One subsystem of filtered-Reactions.tbl (DriesClose/Validation-PaRMMoSaHN), a genome-scale metabolic model of an organism or community that the file does not name: 36 reactions.

1. Butanoate:CoA ligase (AMP-forming), EC 6.2.1.3
   ATP + CoA + Butyrate => H+ + AMP + PPi + Butyryl-CoA  (cytosol)
   KEGG R01176; MetaNetX MNXR106852

2. Palmitate:CoA ligase (AMP-forming), EC 6.2.1.3
   ATP + CoA + Palmitate => H+ + AMP + PPi + Palmitoyl-CoA  (cytosol)
   KEGG R01280; MetaNetX MNXR99153

3. (S)-3-Hydroxybutanoyl-CoA hydro-lyase, EC 4.2.1.150
   (S)-3-Hydroxybutyryl-CoA <=> H2O + Crotonyl-CoA  (cytosol)
   KEGG R03026; MetaNetX MNXR97883

4. (3R)-3-Hydroxybutanoyl-CoA hydro-lyase, EC 4.2.1.150
   (R)-3-Hydroxybutanoyl-CoA <=> H2O + Crotonyl-CoA  (cytosol)
   KEGG R03027; MetaNetX MNXR107898

5. rxn03874, EC 4.2.1.150
   H+ + H2O + Crotonyl-CoA <=> 3-Hydroxybutanoyl-CoA  (cytosol)
   KEGG R05595; MetaNetX MNXR109706

6. FACOAL140(ISO), EC 6.2.1.3
   ATP + CoA + fa1 => AMP + PPi + fa1coa  (cytosol)

7. FACOAL150(anteiso), EC 6.2.1.3
   ATP + CoA + fa4 => AMP + PPi + fa4coa  (cytosol)

8. FACOAL150(ISO), EC 6.2.1.3
   ATP + CoA + fa3 => AMP + PPi + fa3coa  (cytosol)

9. FACOAL160(ISO), EC 6.2.1.3
   ATP + CoA + fa6 => AMP + PPi + fa6coa  (cytosol)

10. FACOAL170(anteiso), EC 6.2.1.3
   ATP + CoA + fa12 => AMP + PPi + fa12coa  (cytosol)

11. FACOAL170(ISO), EC 6.2.1.3
   ATP + CoA + fa11 => AMP + PPi + fa11coa  (cytosol)

12. acyl-coenzyme A ligase, EC 6.2.1.3
   ATP + CoA + Myristic acid => H+ + AMP + PPi + Myristoyl-CoA  (cytosol)

13. fatty-acid-CoA ligase (decanoate transport via vectoral Co-A coupling), EC 6.2.1.3
   ATP [cytosol] + CoA [cytosol] + H+ [extracellular space] + Decanoate [extracellular space] => 2 H+ [cytosol] + AMP [cytosol] + PPi [cytosol] + Decanoyl-CoA [cytosol]

14. fatty-acid-CoA ligase (dodecanoate transport via vectoral Co-A coupling), EC 6.2.1.3
   ATP [cytosol] + CoA [cytosol] + H+ [extracellular space] + ddca [extracellular space] => 2 H+ [cytosol] + AMP [cytosol] + PPi [cytosol] + Lauroyl-CoA [cytosol]

15. fatty-acid-CoA ligase (tetradecanoate transport via vectoral Co-A coupling), EC 6.2.1.3
   ATP [cytosol] + CoA [cytosol] + H+ [extracellular space] + Myristic acid [extracellular space] => 2 H+ [cytosol] + AMP [cytosol] + PPi [cytosol] + Myristoyl-CoA [cytosol]

16. fatty-acid-CoA ligase (tetradecenoate transport via vectoral Co-A coupling), EC 6.2.1.3
   ATP [cytosol] + CoA [cytosol] + H+ [extracellular space] + tetradecenoate [extracellular space] => H+ [cytosol] + AMP [cytosol] + PPi [cytosol] + Tetradecenoyl-CoA [cytosol]

17. fatty-acid-CoA ligase (hexadecanoate transport via vectoral Co-A coupling), EC 6.2.1.3
   ATP [cytosol] + CoA [cytosol] + H+ [extracellular space] + Palmitate [extracellular space] => 2 H+ [cytosol] + AMP [cytosol] + PPi [cytosol] + Palmitoyl-CoA [cytosol]

18. fatty-acid-CoA ligase (hexadecenoate transport via vectoral Co-A coupling), EC 6.2.1.3
   ATP [cytosol] + CoA [cytosol] + H+ [extracellular space] + hexadecenoate [extracellular space] => H+ [cytosol] + AMP [cytosol] + PPi [cytosol] + Hexadecenoyl-CoA [cytosol]

19. fatty-acid-CoA ligase (octadecanoate transport via vectoral Co-A coupling), EC 6.2.1.3
   ATP [cytosol] + CoA [cytosol] + H+ [extracellular space] + ocdca [extracellular space] => 2 H+ [cytosol] + AMP [cytosol] + PPi [cytosol] + strcoa [cytosol]

20. fatty-acid-CoA ligase (octadecenoate transport via vectoral Co-A coupling), EC 6.2.1.3
   ATP [cytosol] + CoA [cytosol] + H+ [extracellular space] + octadecenoate [extracellular space] => H+ [cytosol] + AMP [cytosol] + PPi [cytosol] + Octadecenoyl-CoA [cytosol]

21. fatty-acid-CoA ligase (hexanoate transport via vectoral Co-A coupling), EC 6.2.1.3
   ATP [cytosol] + CoA [cytosol] + H+ [extracellular space] + Hexanoate [extracellular space] => 2 H+ [cytosol] + AMP [cytosol] + PPi [cytosol] + Hexanoyl-CoA [cytosol]

22. fatty-acid-CoA ligase (octanoate transport via vectoral Co-A coupling), EC 6.2.1.3
   ATP [cytosol] + CoA [cytosol] + H+ [extracellular space] + octanoate [extracellular space] => 2 H+ [cytosol] + AMP [cytosol] + PPi [cytosol] + Octanoyl-CoA [cytosol]

23. octanoyl-CoA ligase, EC 6.2.1.3
   ATP + CoA + octanoate => H+ + AMP + PPi + Octanoyl-CoA  (cytosol)
   MetaNetX MNXR99205

24. fatty-acid--CoA ligase (octadecynoate), EC 6.2.1.3
   ATP + CoA + octadecynoate => AMP + PPi + Octadecynoyl-CoA  (cytosol)

25. acyl-coenzyme A ligase, EC 6.2.1.3
   ATP + CoA + ocdca => H+ + AMP + PPi + strcoa  (cytosol)
   MetaNetX MNXR99164

26. acyl-coenzyme A ligase, EC 6.2.1.3
   ATP + CoA + ddca => H+ + AMP + PPi + Lauroyl-CoA  (cytosol)
   MetaNetX MNXR120051

27. fatty-acid--CoA ligase (decanoate), peroxisomal, EC 6.2.1.3
   ATP + CoA + Decanoate => H+ + AMP + PPi + Decanoyl-CoA  (cytosol)
   MetaNetX MNXR118203

28. fatty-acid--CoA ligase (Iso-C16:1), EC 6.2.1.3
   ATP + CoA + Fatty acid (Iso-C16:1) <=> H+ + AMP + PPi + Iso-C16:1 CoA  (cytosol)

29. fatty-acid--CoA ligase (anteiso-C17:1), EC 6.2.1.3
   ATP + CoA + Fatty acid (Anteiso-C17:1) <=> H+ + AMP + PPi + Anteiso-C17:1 CoA  (cytosol)

30. fatty-acid--CoA ligase (Iso-C17:1), EC 6.2.1.3
   ATP + CoA + Fatty acid (Iso-C17:1) <=> H+ + AMP + PPi + Iso-C17:1 CoA  (cytosol)

31. fatty-acid--CoA ligase (Iso-C14:0), EC 6.2.1.3
   ATP + CoA + fa1 => AMP + PPi + Iso-C14:0 CoA  (cytosol)

32. fatty-acid--CoA ligase (anteiso-C15:0), EC 6.2.1.3
   ATP + CoA + fa4 => AMP + PPi + Anteiso-C15:0 CoA  (cytosol)

33. fatty-acid--CoA ligase (Iso-C15:0), EC 6.2.1.3
   ATP + CoA + fa3 => AMP + PPi + Iso-C15:0 CoA  (cytosol)

34. fatty-acid--CoA ligase (Iso-C16:0), EC 6.2.1.3
   ATP + CoA + fa6 => AMP + PPi + Iso-C16:0 CoA  (cytosol)

35. fatty-acid--CoA ligase (Iso-C17:0), EC 6.2.1.3
   ATP + CoA + fa11 => AMP + PPi + Iso-C17:0 CoA  (cytosol)

36. acyl coa transferase (c18:1(c9)), EC 6.2.1.3
   ATP + CoA + Oleate => H+ + AMP + PPi + cis-octadec-9-enoyl-coa  (cytosol)
   MetaNetX MNXR122919

Subsystem: oleate beta-oxidation